One subsystem of bin95.mdl (vicru93/Community-scale-metabolic-modelling-in-AD), a genome-scale metabolic model of an organism or community that the file does not name: 14 reactions.
The model file names no subsystems; reactions are grouped by the subsystem or pathway that their identifiers have in BiGG, VMH, KEGG or MetaCyc, so a group may be only a fragment of its pathway.

1. sirohydrochlorin dehydrogenase
   Precorrin 2 + NADP -> Sirohydrochlorin + NADPH + 2 H+  (cytosol)

2. S-Adenosyl-L-methionine:uroporphyrin-III C-methyltransferase, EC 4.99.1.4
   Sirohydrochlorin + Fe2+ -> 2 H+ + Siroheme  (cytosol)

3. 5-aminolevulinate hydro-lyase (adding 5-aminolevulinate and cyclizing; porphobilinogen-forming), EC 4.2.1.24
   2 5-Aminolevulinate -> 2 H2O + H+ + Porphobilinogen  (cytosol)

4. porphobilinogen:(4-[2-carboxyethyl]-3-[carboxymethyl]pyrrol-2-yl)methyltransferase (hydrolysing), EC 2.5.1.61, 4.3.1.8
   4 Porphobilinogen + H2O -> Hydroxymethylbilane + 4 NH3  (cytosol)

5. Hydroxymethylbilane hydro-lyase(cyclizing), EC 4.2.1.75
   Hydroxymethylbilane -> UroporphyrinogenIII + H2O  (cytosol)

6. Uroporphyrinogen-III carboxy-lyase, EC 4.1.1.37
   4 H+ + UroporphyrinogenIII -> 4 CO2 + CoproporphyrinogenIII  (cytosol)

7. coproporphyrinogen-III:S-adenosyl-L-methionine oxidoreductase(decarboxylating), EC 1.3.99.22, 1.3.98.3
   CoproporphyrinogenIII + 2 S-Adenosyl-L-methionine -> 2 CO2 + 2 L-Methionine + ProtoporphyrinogenIX + 2 5'-Deoxyadenosine  (cytosol)

8. ATP:cobinamide Cobeta-adenosyltransferase, EC 2.5.1.17
   ATP + H+ + Cobinamide -> Triphosphate + Adenosyl cobinamide  (cytosol)

9. rxn04413, EC 2.7.1.156
   Adenosyl cobinamide + GTP -> GDP + H+ + Adenosyl cobinamide phosphate  (cytosol)

10. Adenosyl cobinamide phosphate guanyltransferase, EC 2.7.7.62
   Adenosyl cobinamide phosphate + GTP -> Adenosylcobinamide-GDP + PPi + H+  (cytosol)

11. Adenosylcobalamin 5'-phosphate synthase, EC 2.7.8.26
   alpha-Ribazole + Adenosylcobinamide-GDP -> H+ + GMP + Calomide  (cytosol)

12. Nicotinate-nucleotide:dimethylbenzimidazole phospho-D-ribosyltransferase, EC 2.4.2.21
   Nicotinate ribonucleotide + Dimethylbenzimidazole -> H+ + Niacin + alpha-Ribazole 5'-phosphate  (cytosol)

13. alpha-ribazole 5-phosphate phosphatase, EC 3.1.3.73
   alpha-Ribazole 5'-phosphate + H2O -> alpha-Ribazole + Phosphate  (cytosol)

14. protoheme ferro-lyase (protoporphyrin-forming), EC 4.99.1.1
   Protoporphyrin + Fe2+ -> Heme + 2 H+  (cytosol)

Subsystem: Porphyrin and chlorophyll metabolism